One subsystem of MD1_refined (SystemsBioinformatics/pub-data), a genome-scale metabolic model of Pseudomonas putida KT2440: 22 reactions and 26 genes.

- 2-Dehydro-D-gluconate + ATP + 2 H+ → 6-Phospho-2-dehydro-D-gluconate + ADP in the cytosol. Dehydrogluconokinase (EC 2.7.1.13), encoded by PP_3378.
- 6-Phospho-2-dehydro-D-gluconate + NADPH ⇌ 6-Phospho-D-gluconate + 2 H+ + NADP+ in the cytosol. Phosphogluconate 2 dehydrogenase (EC 1.1.1.43), encoded by PP_3376.
- 6-Phospho-D-gluconate → 2-Dehydro-3-deoxy-D-gluconate 6-phosphate + H2O in the cytosol. 6-phosphogluconate dehydratase (EC 4.2.1.12), encoded by PP_1010.
- 2-Dehydro-3-deoxy-D-gluconate 6-phosphate → Glyceraldehyde 3-phosphate + Pyruvate in the cytosol. 2-dehydro-3-deoxy-phosphogluconate aldolase (EC 4.1.2.14, 4.1.2.55), encoded by PP_1024.
- D-Fructose 1,6-bisphosphate ⇌ Dihydroxyacetone phosphate + Glyceraldehyde 3-phosphate in the cytosol. Fructose-bisphosphate aldolase (EC 4.1.2.13), encoded by PP_4960.
- CoA + NAD+ + Pyruvate → Acetyl-CoA + CO2 + NADH in the cytosol. Pyruvate dehydrogenase (EC 1.2.1.-, 1.2.1.51, 1.2.4.1, 1.8.1.4, 2.3.1.12), encoded by (PP_5366 and PP_0338 and PP_0339) or (PP_0338 and PP_0339 and PP_4187).
- ATP + H2O + Pyruvate → AMP + 2 H+ + Phosphoenolpyruvate + Phosphate in the cytosol. Phosphoenolpyruvate synthase (EC 2.7.9.2), encoded by PP_2082.
- CO2 + H2O + Phosphoenolpyruvate → H+ + Oxaloacetate + Phosphate in the cytosol. Phosphoenolpyruvate carboxylase (EC 4.1.1.31), encoded by PP_1505.
- H+ + Oxaloacetate → CO2 + Pyruvate in the cytosol. Oxaloacetate decarboxylase (EC 1.1.1.38, 1.1.1.40, 4.1.1.-, 4.1.1.3), encoded by PP_5346.
- D-Fructose 1,6-bisphosphate + H2O → D-Fructose 6-phosphate + Phosphate in the cytosol. Fructose-bisphosphatase (EC 3.1.3.11), encoded by PP_5040.
- D-Glucose 6-phosphate ⇌ D-Fructose 6-phosphate in the cytosol. Glucose-6-phosphate isomerase (EC 5.3.1.9), encoded by PP_1808.
- Beta D glucose 6 phosphate + NADP+ → 6-phospho-D-glucono-1,5-lactone + H+ + NADPH in the cytosol. Beta-D-Glucose-6-phosphate NADP+ 1-oxoreductase (EC 1.1.1.363, 1.1.1.49), encoded by PP_1022.
- 6-phospho-D-glucono-1,5-lactone + H2O → 6-Phospho-D-gluconate + H+ in the cytosol. 6-phosphogluconolactonase (EC 3.1.1.31), encoded by PP_1023.
- D-Glucose 1-phosphate + H+ + UTP ⇌ Diphosphate + UDPglucose in the cytosol. UTP-glucose-1-phosphate uridylyltransferase (irreversible) (EC 2.7.7.64, 2.7.7.9), encoded by PP_3821.
- D-Glucose [extracellular space] ⇌ D-Glucose [periplasm]. Glucose transport via diffusion (extracellular to periplasm), encoded by PP_1019 or PP_1445.
- D-Glucose [periplasm] + H2O [periplasm] + Ubiquinone-8 [cytosol] → D-Gluconate [periplasm] + H+ [periplasm] + Ubiquinol-8 [cytosol]. Glucose dehydrogenase (ubiquinone-8 as acceptor) (periplasm), encoded by PP_1444.
- FAD [cytosol] + D-Gluconate [periplasm] ⇌ 2-Dehydro-D-gluconate [periplasm] + FADH2 [cytosol]. GADktpp (EC 1.1.99.3), encoded by PP_3382 and PP_3383.
- ATP + D-Gluconate → 6-Phospho-D-gluconate + ADP + H+ in the cytosol. Gluconokinase (EC 2.7.1.12), encoded by PP_3416.
- ATP + D-Glucose → ADP + D-Glucose 6-phosphate + H+ in the cytosol. Hexokinase (D-glucose:ATP) (EC 2.7.1.1, 2.7.1.2), encoded by PP_1011.
- D-Glucose 6-phosphate + NADP+ → 6-phospho-D-glucono-1,5-lactone + H+ + NADPH in the cytosol. Glucose 6-phosphate dehydrogenase (EC 1.1.1.363, 1.1.1.49), encoded by PP_1022.
- D-Glucose 1-phosphate ⇌ D-Glucose 6-phosphate in the cytosol. Phosphoglucomutase (EC 5.4.2.2, 5.4.2.5, 5.4.2.8), encoded by PP_1777.
- L-Malate + NAD+ → CO2 + NADH + Pyruvate in the cytosol. Malic enzyme (NAD) (EC 1.1.1.38, 1.1.1.39), encoded by PP_5085.

Genes: PP_3378, PP_1024, PP_1010, PP_4960, PP_5040, PP_1022, PP_3382, PP_3383, PP_3821, PP_1444, PP_1019, PP_1445, PP_3416, PP_1011, PP_5085, PP_5346, PP_5366, PP_0338, PP_0339, PP_4187, PP_1808, PP_1023, PP_3376, PP_1777, PP_1505, PP_2082

Subsystem: Glycolysis